Geraniol degradation in Salmonella enterica subsp enterica serovar Typhi str ST0208
Subsystem of AGORA2 Salmonella enterica subsp enterica serovar Typhi str ST0208, a genome-scale metabolic model of Salmonella enterica subsp enterica serovar Typhi str ST0208, version 2.01. It holds 4 reactions and 9 genes.

1. geranyl-diphosphate diphosphate-lyase [(3R)-linalool-forming] (GDPDPL)
   Geranyl diphosphate + H2O <=> (3R)-Linalool + Diphosphate  (cytosol)
   Genes: Y3W_RS0112925 or WP_000424187.1

2. geranial:NAD+ oxidoreductase (GRNLOR)
   H2O + NAD+ + trans-Citral <=> Geranic acid + 2 H+ + NADH  (cytosol)
   Genes: Y3W_RS0111985 or WP_001289141.1 or WP_000799940.1

3. 3-hydroxy-5-methylhex-4-enoyl-CoA:NAD+ oxidoreductase (HMHOR)
   3-Hydroxy-5-methylhex-4-enoyl-CoA + NAD+ <=> 5-Methyl-3-oxo-4-hexenoyl-CoA + H+ + NADH  (cytosol)
   Genes: Y3W_RS0106885 or Y3W_RS0112655

4. 3-hydroxy-3-(4-methylpent-3-en-1-yl)glutaryl-CoA acetate-lyase (HMPGCOAAL)
   3-Hydroxy-3-(4-methylpent-3-en-1-yl)glutaryl-CoA <=> 7-Methyl-3-oxo-6-octenoyl-CoA + Acetate  (cytosol)
   Genes: Y3W_RS0100805 or WP_001029662.1